iETEC_1333 (pascalaldo/bigg_models_data): Lysine Metabolism
Organism: an organism or community that the file does not name
3 reactions and 3 genes.

- NAD+ + 2 H2O + Piperideine → NADH + 5-Aminopentanoate + H+ in the cytosol. Piperideine dehydrogenase (EC 1.5.1), encoded by ETEC_3391.
- 5-Oxopentanoate + NAD+ + H2O ⇌ NADH + Glutarate + 2 H+ in the cytosol. glutarate-semialdehyde:NAD+ oxidoreductase (EC 1.2.1.20), encoded by ETEC_2858.
- ATP + Glutarate + CoA → Glutaryl-CoA + ADP + Phosphate in the cytosol. glutaryl-CoA synthetase (EC 6.2.1.6), encoded by ETEC_0739.

Genes: ETEC_3391, ETEC_2858, ETEC_0739